ppunew (SystemsBioinformatics/pub-data): Phenylalanine, tyrosine and tryptophan biosynthesis
Organism: Pseudomonas putida KT2440
12 reactions and 17 genes.
The model file names no subsystems; reactions are grouped by the subsystem or pathway that their identifiers have in BiGG, VMH, KEGG or MetaCyc, so a group may be only a fragment of its pathway.

- Pyrophosphate + N-(5-Phospho-D-ribosyl)anthranilate <-> 5-Phospho-alpha-D-ribose 1-diphosphate + Anthranilate in the cytosol. N-(5-Phospho-D-ribosyl)anthranilate:pyrophosphatephosphoribosyl-transferase, encoded by PP0421.
- Shikimate 3-phosphate + Phosphoenolpyruvate <-> 5-O-(1-Carboxyvinyl)-3-phosphoshikimate + Orthophosphate in the cytosol. Phosphoenolpyruvate:3-phosphoshikimate5-O-(1-carboxyvinyl)-transferase, encoded by PP1770.
- 5-O-(1-Carboxyvinyl)-3-phosphoshikimate -> Orthophosphate + Chorismate in the cytosol. 5-O-(1-Carboxyvinyl)-3-phosphoshikimate phosphate-lyase, encoded by PP1830.
- Chorismate -> Prephenate in the cytosol. Chorismate pyruvatemutase, encoded by PP1769.
- D-Glyceraldehyde 3-phosphate + Indole <-> Indoleglycerol phosphate in the cytosol. Indole hydro-lyase (adding indoleglycerol-phosphate), encoded by PP0082 and PP0083.
- Shikimate + NADP+ <-> NADPH + H+ + 3-Dehydroshikimate in the cytosol. Shikimate:NADP+ 5-oxidoreductase, encoded by PP0074 or PP2406 or PP3002 or PP3768.
- 3-Dehydroquinate <-> H2O + 3-Dehydroshikimate in the cytosol. 3-Dehydroquinate hydro-lyase, encoded by (PP2407) or (PP3003) or (PP0560).
- 3-Dehydroshikimate <-> 3,4-Dihydroxybenzoate + H2O in the cytosol. 3-Dehydroshikimate hydro-lyase, encoded by (PP2407) or (PP3003) or (PP0560).
- Quinate + NAD+ -> 3-Dehydroquinate + H+ + NADH in the cytosol. Quinate:NAD+ 5-oxidoreductase, no gene assigned.
- L-Arogenate -> L-Phenylalanine + H2O + CO2 in the cytosol. L-Arogenate hydro-lyase (decarboxylating), encoded by PP1769.
- H2O + D-Erythrose 4-phosphate + Phosphoenolpyruvate -> Orthophosphate + 2-Dehydro-3-deoxy-D-arabino-heptonate 7-phosphate in the cytosol. Phosphoenolpyruvate:D-erythrose-4-phosphateC-(1-carboxyvinyl)transferase (phosphate hydrolysing,2-carboxy-2-oxoethyl-forming), encoded by (PP1866) or (PP2324) or (PP3080).
- 2-Dehydro-3-deoxy-D-arabino-heptonate 7-phosphate -> 3-Dehydroquinate + Orthophosphate in the cytosol. 2-Dehydro-3-deoxy-D-arabino-heptonate 7-phosphate phosphate-lyase(cyclyzing), encoded by PP5078.